Fructose and mannose metabolism in Nitrobacter winogradskyi (strain Nb-255 / ATCC 25391)
Subsystem of Path2Models BMID000000141943, a genome-scale metabolic model of Nitrobacter winogradskyi (strain Nb-255 / ATCC 25391). It holds 16 reactions and 23 genes.
The model assigns no subsystems; reactions are grouped by the KEGG pathway of their KEGG reaction, so a group may be only a fragment of its pathway. Arrows are two-way because the pipeline did not curate directions.

1. D-fructose-1,6-bisphosphate D-glyceraldehyde-3-phosphate-lyase (glycerone-phosphate-forming), EC 4.1.2.13
   D-fructofuranose 1,6-bisphosphate(4-) <=> D-glyceraldehyde 3-phosphate + glycerone phosphate  (intracellular)
   Genes: Nwi_2692 or Nwi_2737 or MetaCyc_GJEG_2741_MONOMER or MetaCyc_GJEG_2787_MONOMER

2. D-glyceraldehyde-3-phosphate aldose-ketose-isomerase, EC 5.3.1.1
   glycerone phosphate <=> D-glyceraldehyde 3-phosphate  (intracellular)
   Genes: Nwi_1835 or MetaCyc_GJEG_1870_MONOMER

3. D-Fructose 1-phosphate D-glyceraldehyde-3-phosphate-lyase, EC 4.1.2.13
   D-glyceraldehyde + glycerone phosphate <=> D-fructofuranose 1-phosphate(2-)  (intracellular)
   Genes: Nwi_2692 or Nwi_2737 or MetaCyc_GJEG_2741_MONOMER or MetaCyc_GJEG_2787_MONOMER

4. ATP:D-fructose-1-phosphate 6-phosphotransferase, EC 2.7.1.56
   H(+) + D-fructofuranose 1,6-bisphosphate(4-) + ADP <=> ATP + D-fructofuranose 1-phosphate(2-)  (intracellular)
   Genes: MetaCyc_GJEG_1093_MONOMER

5. D-Fructose-1,6-bisphosphate 1-phosphohydrolase, EC 3.1.3.11
   H2O + D-fructofuranose 1,6-bisphosphate(4-) <=> beta-D-fructofuranose 6-phosphate(2-) + phosphate  (intracellular)
   Genes: Nwi_1646 or Nwi_2694 or MetaCyc_GJEG_1677_MONOMER or MetaCyc_GJEG_2743_MONOMER

6. D-mannose-6-phosphate aldose-ketose-isomerase, EC 5.3.1.8
   beta-D-fructofuranose 6-phosphate(2-) <=> D-mannopyranose 6-phosphate(2-)  (intracellular)
   Genes: Nwi_1075 or MetaCyc_GJEG_1097_MONOMER

7. Protein-N(pai)-phosphohistidine:sugar N(pai)-phosphotransferase, EC 2.7.1.69
   2 H(+) + D-mannopyranose 6-phosphate(2-) + Protein histidine <=> D-mannopyranose + Protein N(pi)-phospho-L-histidine  (intracellular)
   Genes: Nwi_0345

8. ATP:D-mannose 6-phosphotransferase, EC 2.7.1.1, 2.7.1.7
   H(+) + D-mannopyranose 6-phosphate(2-) + ADP <=> D-mannopyranose + ATP  (intracellular)
   Genes: Nwi_0345

9. D-mannose 6-phosphate 1,6-phosphomutase, EC 5.4.2.8
   alpha-D-mannose 1-phosphate(2-) <=> D-mannopyranose 6-phosphate(2-)  (intracellular)
   Genes: Nwi_0361 or MetaCyc_GJEG_367_MONOMER

10. ATP:D-fructose-6-phosphate 1-phosphotransferase, EC 2.7.1.11
   H(+) + D-fructofuranose 1,6-bisphosphate(4-) + ADP <=> ATP + beta-D-fructofuranose 6-phosphate(2-)  (intracellular)
   Genes: Nwi_1646 or Nwi_2694

11. diphosphate:D-fructose-6-phosphate 1-phosphotransferase, EC 2.7.1.90
   H(+) + D-fructofuranose 1,6-bisphosphate(4-) + phosphate <=> diphosphate(3-) + beta-D-fructofuranose 6-phosphate(2-)  (intracellular)
   Genes: Nwi_1646 or Nwi_2694

12. GTP:alpha-D-mannose-1-phosphate guanylyltransferase, EC 2.7.7.13
   H(+) + GTP + alpha-D-mannose 1-phosphate(2-) <=> diphosphate(3-) + GDP-alpha-D-mannose  (intracellular)
   Genes: Nwi_0048 or Nwi_1075 or MetaCyc_GJEG_48_MONOMER or MetaCyc_GJEG_2439_MONOMER

13. GDP-mannose 4,6-hydro-lyase (GDP-4-dehydro-6-deoxy-D-mannose-forming), EC 4.2.1.47
   H2O + GDP-4-dehydro-6-deoxy-alpha-D-mannose(2-) <=> GDP-alpha-D-mannose  (intracellular)
   Genes: Nwi_2385 or MetaCyc_GJEG_2430_MONOMER

14. GDP:D-mannose-1-phosphate guanylyltransferase, EC 2.7.7.22
   H(+) + GDP-alpha-D-mannose + phosphate <=> H(+) + GDP(2-) + alpha-D-mannose 1-phosphate(2-)  (intracellular)
   Genes: Nwi_0048 or Nwi_1075 or MetaCyc_GJEG_1097_MONOMER

15. GDP-L-fucose:NADP+ 4-oxidoreductase (3,5-epimerizing), EC 1.1.1.271
   H(+) + GDP-4-dehydro-6-deoxy-alpha-D-mannose(2-) + NADPH <=> GDP-beta-L-fucose(2-) + NADP(+)  (intracellular)
   Genes: Nwi_2384 or MetaCyc_GJEG_2429_MONOMER

16. R02438
   L-rhamnofuranose <=> L-rhamnopyranose  (intracellular)